257309.4 (emmamglass/PATHGENN): Propanoate metabolism
Organism: Corynebacterium diphtheriae NCTC 13129
6 reactions and 10 genes.
The model file names no subsystems; reactions are grouped by the subsystem or pathway that their identifiers have in BiGG, VMH, KEGG or MetaCyc, so a group may be only a fragment of its pathway.
Gene identifiers with a prefix, such as cdi:DIP0740, appear to be sequence matches in KEGG and can belong to other species.

1. Malonyl-Coa:Pyruvate Carboxytransferase, EC 2.1.3.1
   Pyruvate + Malonyl-CoA ⇌ Acetyl-CoA + Oxaloacetate  (cytosol)
   Genes: cdi:DIP0740 or cdi:DIP0739 or cdi:DIP0742 or cdi:DIP0741

2. (S)-2-Methyl-3-oxopropanoyl-CoA:pyruvate carboxyltransferase, EC 2.1.3.1
   Pyruvate + D-methylmalonyl-CoA ⇌ Oxaloacetate + Propionyl-CoA  (cytosol)
   Genes: cdi:DIP0739

3. PTAALT-RXN, EC 2.3.1.-, 2.3.1.222, 2.3.1.8
   Propionyl-CoA + Phosphate ⇌ CoA + Propionyl phosphate  (cytosol)
   Genes: cdi:DIP2055

4. ATP:propanoate phosphotransferase, EC 2.7.2.1, 2.7.2.15
   Propionate + ATP ⇌ ADP + Propionyl phosphate  (cytosol)
   Genes: cdi:DIP2054

5. 2-Oxobutanoate formate lyase, EC 2.3.1.-, 2.3.1.54
   CoA + 2-Oxobutyrate ⇌ Formate + Propionyl-CoA  (cytosol)
   Genes: cde:CDHC02_0332 or cdp:CD241_0319

6. 2-Hydroxybutyrate:NAD+ oxidoreductase, EC 1.1.1.27
   2-Hydroxybutyrate + NAD ⇌ NADH + H+ + 2-Oxobutyrate  (cytosol)
   Genes: cdi:DIP2255 or cdi:DIP0427